One subsystem of C_scindens_ATCC35704 (cumbof/muODE), a genome-scale metabolic model of an organism or community that the file does not name: 21 reactions and 7 genes.

1. GTP 7,8-8,9-dihydrolase, EC 3.5.4.16
   H2O + GTP -> 2 H+ + Formate + 7,8-Dihydroneopterin 3'-triphosphate  (cytosol)
   Genes: CP036170_1_3340
   KEGG R00424; MetaNetX MNXR100453

2. formamidopyrimidine nucleoside triphosphate amidohydrolase, EC 3.5.4.16
   H2O + Formamidopyrimidine nucleoside triphosphate <-> H+ + Formate + 2,5-Diaminopyrimidine nucleoside triphosphate  (cytosol)
   Genes: CP036170_1_3340
   MetaNetX MNXR105382

3. 2,5-Diaminopyrimidine nucleoside triphosphate mutase, EC 3.5.4.16
   2,5-Diaminopyrimidine nucleoside triphosphate <-> 2,5-Diamino-6-(5'-triphosphoryl-3',4'-trihydroxy-2'-oxopentyl)- amino-4-oxopyrimidine  (cytosol)
   Genes: CP036170_1_3340
   KEGG R05048; MetaNetX MNXR105383

4. 2-Amino-4-hydroxy-6-(erythro-1,2,3-trihydroxypropyl) dihydropteridine triphosphate hydrolase, EC 3.5.4.16
   2,5-Diamino-6-(5'-triphosphoryl-3',4'-trihydroxy-2'-oxopentyl)- amino-4-oxopyrimidine -> H2O + 7,8-Dihydroneopterin 3'-triphosphate  (cytosol)
   Genes: CP036170_1_3340
   KEGG R04639; MetaNetX MNXR105370

5. 2-Amino-4-hydroxy-6-(erythro-1,2,3-trihydroxypropyl) dihydropteridine triphosphate phosphohydrolase (alkaline optimum), EC 3.1.3.1
   3 H2O + 7,8-Dihydroneopterin 3'-triphosphate -> 3 Phosphate + 2 H+ + Dihydroneopterin  (cytosol)
   MetaNetX MNXR95665

6. 2-amino-4-hydroxy-6-(D-erythro-1,2,3-trihydroxypropyl)-7,8-dihydropteridine glycolaldehyde-lyase, EC 4.1.2.25
   Dihydroneopterin -> Glycolaldehyde + 6-hydroxymethyl dihydropterin  (cytosol)
   Genes: CP036170_1_3343
   MetaNetX MNXR97415

7. 2-amino-4-hydroxy-6-hydroxymethyl-7,8-dihydropteridine:4-aminobenzoate 2-amino-4-hydroxydihydropteridine-6-methenyltransferase, EC 2.5.1.15
   ABEE + 6-hydroxymethyl dihydropterin -> H2O + Dihydropteroate  (cytosol)
   Genes: CP036170_1_3342
   MetaNetX MNXR107926

8. 7,8-dihydropteroate:L-glutamate ligase (ADP-forming), EC 6.3.2.12
   ATP + L-Glutamate + Dihydropteroate -> Phosphate + H+ + ADP + Dihydrofolate  (cytosol)
   Genes: CP036170_1_3339 or CP036170_1_560
   MetaNetX MNXR97403

9. 5,6,7,8-Tetrahydrofolate:NAD+ oxidoreductase, EC 1.5.1.3
   NAD + Tetrahydrofolate <-> H+ + NADH + Dihydrofolate  (cytosol)
   Genes: CP036170_1_3331
   KEGG R00936; MetaNetX MNXR97402

10. 5,6,7,8-Tetrahydrofolate:NADP+ oxidoreductase, EC 1.5.1.3
   NADP + Tetrahydrofolate <-> H+ + NADPH + Dihydrofolate  (cytosol)
   Genes: CP036170_1_3331
   KEGG R00939; MetaNetX MNXR97401

11. Dihydrofolate:NAD+ oxidoreductase, EC 1.5.1.3
   NAD + Dihydrofolate <-> H+ + NADH + Folate  (cytosol)
   Genes: CP036170_1_3331
   KEGG R02235; MetaNetX MNXR97399

12. Dihydrofolate:NADP+ oxidoreductase, EC 1.5.1.3
   H+ + NADPH + Folate -> NADP + Dihydrofolate  (cytosol)
   Genes: CP036170_1_3331
   KEGG R02236; MetaNetX MNXR97400

13. 5,6,7,8-tetrahydrofolate:NADP+ oxidoreductase, EC 1.5.1.3
   2 H+ + 2 NADPH + Folate -> 2 NADP + Tetrahydrofolate  (cytosol)
   Genes: CP036170_1_3331
   KEGG R00940; MetaNetX MNXR104810

14. 5,6,7,8-Tetrahydrofolate:NAD+ oxidoreductase, EC 1.5.1.3
   2 H+ + 2 NADH + Folate -> 2 NAD + Tetrahydrofolate  (cytosol)
   Genes: CP036170_1_3331
   KEGG R00937; MetaNetX MNXR104809

15. GTP 8,9-hydrolase, EC 3.5.4.16
   H2O + GTP -> H+ + Formamidopyrimidine nucleoside triphosphate  (cytosol)
   Genes: CP036170_1_3340
   MetaNetX MNXR105308

16. Glycerone phosphate phosphohydrolase (alkaline optimum), EC 3.1.3.1
   H2O + Glycerone-phosphate -> Phosphate + Glycerone  (cytosol)
   KEGG R01010; MetaNetX MNXR95764

17. 10-Formyltetrahydrofolate:L-glutamate ligase (ADP-forming), EC 6.3.2.12
   ATP + L-Glutamate + 10-Formyltetrahydrofolate -> Phosphate + H+ + ADP + 10-Formyl-THF-L-glutamate  (cytosol)
   Genes: CP036170_1_3339 or CP036170_1_560
   MetaNetX MNXR107108

18. thiamin monophosphate phosphohydrolase, EC 3.1.3.100
   H2O + Thiamine phosphate -> Phosphate + Thiamin  (cytosol)
   Genes: CP036170_1_1794
   KEGG R02135; MetaNetX MNXR104823

19. 4-Nitrophenyl phosphate phosphohydrolase, EC 3.1.3.1
   H2O + 4-Nitrophenyl phosphate -> Phosphate + PNP  (cytosol)
   KEGG R03024; MetaNetX MNXR107896

20. 2-amino-4-hydroxy-6-hydroxymethyl-7,8-dihydropteridine-diphosphate:4-aminobenzoate 2-amino-4-hydroxydihydropteridine-6-methenyltransferase, EC 2.5.1.15
   ABEE + 2-Amino-4-hydroxy-6-hydroxymethyl-7-8-dihydropteridinediphosphate -> PPi + H+ + Dihydropteroate  (cytosol)
   Genes: CP036170_1_3342
   MetaNetX MNXR97439

21. alkaline phosphatase, EC 3.1.3.1
   H2O + ethylphosphate -> Phosphate + Ethanol  (cytosol)

Subsystem: FOLATE-SYN-GS1